A KEGG organism pathway
Organism: Pseudoalteromonas maricaloris DSM 15914 (Prokaryotes > Bacteria > other Gammaproteobacteria > Pseudoalteromonas)
Derived from the reference map by orthology, which does not show that the pathway is active here.

Reactions:
  2-Hydroxymuconate <=> gamma-Oxalocrotonate (R03966, EC 5.3.2.6). Catalysed by 4-oxalocrotonate tautomerase: R5H13_24120.
  2-Hydroxy-5-methyl-cis,cis-muconate <=> 2-Oxo-5-methyl-cis-muconate (R05389, EC 5.3.2.6). Catalysed by 4-oxalocrotonate tautomerase: R5H13_24120.
  5-Carboxymethyl-2-hydroxymuconate <=> 5-Carboxy-2-oxohept-3-enedioate (R04379, EC 5.3.3.10). Catalysed by 5-carboxymethyl-2-hydroxymuconate isomerase: R5H13_16225.
  Phenol => 4-Hydroxybenzoate. 4-Hydroxybenzoate <=> Phenol + CO2 (R01238, EC 4.1.1.61). Catalysed by flavin prenyltransferase: R5H13_02905.
  epsilon-Caprolactone => 6-Hydroxyhexanoic acid. epsilon-Caprolactone + H2O <=> 6-Hydroxyhexanoic acid (R03751, EC 3.1.1.17). Catalysed by gluconolactonase: R5H13_22265.
  1-Hydroxymethylnaphthalene => 1-Naphthaldehyde. 1-Hydroxymethylnaphthalene + NAD+ <=> 1-Naphthaldehyde + NADH + H+ (R06917, EC 1.1.1.1). Catalysed by S-(hydroxymethyl)glutathione dehydrogenase / alcohol dehydrogenase: R5H13_10880; alcohol dehydrogenase, propanol-preferring: adhP (R5H13_22820).
  (2-Naphthyl)methanol => 2-Naphthaldehyde. (2-Naphthyl)methanol + NAD+ <=> 2-Naphthaldehyde + NADH + H+ (R06927, EC 1.1.1.1). Catalysed by S-(hydroxymethyl)glutathione dehydrogenase / alcohol dehydrogenase: R5H13_10880; alcohol dehydrogenase, propanol-preferring: adhP.

Name of this pathway: Degradation of aromatic compounds - Pseudoalteromonas maricaloris DSM 15914
KEGG pathway pmaz01220
Class: Pathway map
